Citrate cycle (TCA cycle) in Veillonella parvula
Subsystem of 29466.62 (emmamglass/Bacterial_Pathogens_GENRE_Database), a genome-scale metabolic model of Veillonella parvula. It holds 3 reactions and 8 genes.
The model file names no subsystems; reactions are grouped by the subsystem or pathway that their identifiers have in BiGG, VMH, KEGG or MetaCyc, so a group may be only a fragment of its pathway.
Identifiers like chy:CHY_0063 are KEGG genes, often of other species, which seem to stand in for this genome's matching genes.

- Succinate + Q <=> Fumarate + QH2 in the cytosol. Complex_II (EC 1.3.5.1), encoded by chy:CHY_0063 or vpr:Vpar_1704 or ddh:Desde_3368 or vpr:Vpar_1703.
- L-Malate <=> H2O + Fumarate in the cytosol. Fumarate Hydratase (EC 4.2.1.2), encoded by vpr:Vpar_1528 or vpr:Vpar_1529 or vpr:Vpar_1657.
- ATP + Pyruvate + H2CO3 => ADP + Phosphate + Oxaloacetate + H+ in the cytosol. Pyruvic Carboxylase (EC 6.4.1.1), encoded by vpr:Vpar_0752.

Genes: chy:CHY_0063, vpr:Vpar_1704, ddh:Desde_3368, vpr:Vpar_1703, vpr:Vpar_1528, vpr:Vpar_1529, vpr:Vpar_1657, vpr:Vpar_0752